Pathway: Metabolic pathways - Glutamicibacter creatinolyticus (part 1 of 7)
KEGG pathway gcr01100
Organism: Glutamicibacter creatinolyticus (Prokaryotes > Bacteria > Actinomycetota > Glutamicibacter)
The steps and any description are KEGG's general ones. This genome's genes are matched to them by orthology.
Class: Pathway map

Pentose phosphate pathway (Pentose phosphate cycle) (module M00004, complete in this genome)
(1) beta-D-Glucose 6-phosphate <=> D-Glucono-1,5-lactone 6-phosphate. beta-D-Glucose 6-phosphate + NADP+ <=> D-Glucono-1,5-lactone 6-phosphate + NADPH + H+ (R02736, EC 1.1.1.363, 1.1.1.49). Catalysed by glucose-6-phosphate 1-dehydrogenase: zwf (GcLGCM259_1670), GcLGCM259_2639. Alternatively: beta-D-Glucose 6-phosphate + NAD+ <=> D-Glucono-1,5-lactone 6-phosphate + NADH + H+ (R10907, EC 1.1.1.363). Catalysed by glucose-6-phosphate 1-dehydrogenase: zwf, GcLGCM259_2639.
(2) D-Glucono-1,5-lactone 6-phosphate <=> 6-Phospho-D-gluconate. D-Glucono-1,5-lactone 6-phosphate + H2O <=> 6-Phospho-D-gluconate (R02035, EC 3.1.1.31). Catalysed by 6-phosphogluconolactonase: pgl (GcLGCM259_1672).
(3) 6-Phospho-D-gluconate <=> D-Ribulose 5-phosphate. 6-Phospho-D-gluconate + NADP+ <=> D-Ribulose 5-phosphate + CO2 + NADPH + H+ (R01528, EC 1.1.1.44). Catalysed by 6-phosphogluconate dehydrogenase: GcLGCM259_1336. Alternatively: 6-Phospho-D-gluconate + NAD+ <=> D-Ribulose 5-phosphate + CO2 + NADH + H+ (R10221, EC 1.1.1.343). Catalysed by 6-phosphogluconate dehydrogenase: GcLGCM259_1336.
(4) D-Ribulose 5-phosphate <=> D-Xylulose 5-phosphate (R01529, EC 5.1.3.1). Catalysed by ribulose-phosphate 3-epimerase: rpe (GcLGCM259_1739).
(5) From the product of step 3: D-Ribulose 5-phosphate <=> D-Ribose 5-phosphate. D-Ribose 5-phosphate <=> D-Ribulose 5-phosphate (R01056, EC 5.3.1.6). Catalysed by ribose 5-phosphate isomerase B: rpiB (GcLGCM259_1633).
(6) D-Ribose 5-phosphate + D-Xylulose 5-phosphate <=> Sedoheptulose 7-phosphate + D-Glyceraldehyde 3-phosphate. Sedoheptulose 7-phosphate + D-Glyceraldehyde 3-phosphate <=> D-Ribose 5-phosphate + D-Xylulose 5-phosphate (R01641, EC 2.2.1.1). Catalysed by transketolase: tkt (GcLGCM259_1667).
(7) Sedoheptulose 7-phosphate + D-Glyceraldehyde 3-phosphate <=> D-Erythrose 4-phosphate + D-Fructose 6-phosphate (R08575, EC 2.2.1.2). Catalysed by transaldolase: tal (GcLGCM259_1668).
(8) D-Erythrose 4-phosphate + D-Xylulose 5-phosphate <=> D-Fructose 6-phosphate + D-Glyceraldehyde 3-phosphate. D-Fructose 6-phosphate + D-Glyceraldehyde 3-phosphate <=> D-Erythrose 4-phosphate + D-Xylulose 5-phosphate (R01067, EC 2.2.1.1). Catalysed by transketolase: tkt.
(9) D-Fructose 6-phosphate <=> alpha-D-Glucose 6-phosphate. alpha-D-Glucose 6-phosphate <=> D-Fructose 6-phosphate (R13199, EC 5.3.1.9). Catalysed by glucose-6-phosphate isomerase: pgi (GcLGCM259_1669).
(10) alpha-D-Glucose 6-phosphate <=> beta-D-Glucose 6-phosphate (R02739, EC 5.3.1.9). Catalysed by glucose-6-phosphate isomerase: pgi.

Valine/isoleucine biosynthesis, pyruvate => valine / 2-oxobutanoate => isoleucine (module M00019, complete in this genome)
(1) Pyruvate <=> (S)-2-Acetolactate. (S)-2-Acetolactate + CO2 <=> 2 Pyruvate (R00226, EC 2.2.1.6). Catalysed by acetolactate synthase I/II/III large subunit: ilvG_1 (GcLGCM259_0489), GcLGCM259_1159, GcLGCM259_2655; acetolactate synthase I/III small subunit: GcLGCM259_1160.
(2) (S)-2-Acetolactate <=> 3-Hydroxy-3-methyl-2-oxobutanoic acid (R05071, EC 1.1.1.86). Catalysed by ketol-acid reductoisomerase: ilvC (GcLGCM259_1161).
(3) 3-Hydroxy-3-methyl-2-oxobutanoic acid => (R)-2,3-Dihydroxy-3-methylbutanoate. (R)-2,3-Dihydroxy-3-methylbutanoate + NADP+ <=> 3-Hydroxy-3-methyl-2-oxobutanoic acid + NADPH + H+ (R04440, EC 1.1.1.86). Catalysed by ketol-acid reductoisomerase: ilvC.
  Alternative to steps 2-3: (S)-2-Acetolactate => (R)-2,3-Dihydroxy-3-methylbutanoate. (R)-2,3-Dihydroxy-3-methylbutanoate + NADP+ <=> (S)-2-Acetolactate + NADPH + H+ (R04439, EC 1.1.1.86). Catalysed by ketol-acid reductoisomerase: ilvC.
(4) (R)-2,3-Dihydroxy-3-methylbutanoate <=> 3-Methyl-2-oxobutanoic acid. (R)-2,3-Dihydroxy-3-methylbutanoate <=> 3-Methyl-2-oxobutanoic acid + H2O (R04441, EC 4.2.1.9). Catalysed by dihydroxy-acid dehydratase: ilvD (GcLGCM259_1158).
(5) 3-Methyl-2-oxobutanoic acid <=> L-Valine. L-Valine + 2-Oxoglutarate <=> 3-Methyl-2-oxobutanoic acid + L-Glutamate (R01214, EC 2.6.1.42). Catalysed by branched-chain amino acid aminotransferase: GcLGCM259_1203.
(6) New starting compound: 2-Oxobutanoate <=> (S)-2-Aceto-2-hydroxybutanoate. Pyruvate + 2-Oxobutanoate <=> (S)-2-Aceto-2-hydroxybutanoate + CO2 (R08648, EC 2.2.1.6). Catalysed by acetolactate synthase I/II/III large subunit: ilvG_1, GcLGCM259_1159, GcLGCM259_2655; acetolactate synthase I/III small subunit: GcLGCM259_1160.
(7) (S)-2-Aceto-2-hydroxybutanoate <=> (R)-3-Hydroxy-3-methyl-2-oxopentanoate (R05069, EC 1.1.1.86). Catalysed by ketol-acid reductoisomerase: ilvC.
(8) (R)-3-Hydroxy-3-methyl-2-oxopentanoate => (R)-2,3-Dihydroxy-3-methylpentanoate. (R)-2,3-Dihydroxy-3-methylpentanoate + NADP+ <=> (R)-3-Hydroxy-3-methyl-2-oxopentanoate + NADPH + H+ (R05068, EC 1.1.1.86). Catalysed by ketol-acid reductoisomerase: ilvC.
(9) (R)-2,3-Dihydroxy-3-methylpentanoate <=> (S)-3-Methyl-2-oxopentanoic acid. (R)-2,3-Dihydroxy-3-methylpentanoate <=> (S)-3-Methyl-2-oxopentanoic acid + H2O (R05070, EC 4.2.1.9). Catalysed by dihydroxy-acid dehydratase: ilvD.
(10) (S)-3-Methyl-2-oxopentanoic acid <=> L-Isoleucine. L-Isoleucine + 2-Oxoglutarate <=> (S)-3-Methyl-2-oxopentanoic acid + L-Glutamate (R02199, EC 2.6.1.42). Catalysed by branched-chain amino acid aminotransferase: GcLGCM259_1203.

De novo purine biosynthesis, PRPP + glutamine => IMP (module M00048, complete in this genome)
(1) 5-Phospho-alpha-D-ribose 1-diphosphate + L-Glutamine <=> 5-Phosphoribosylamine. 5-Phosphoribosylamine + Diphosphate + L-Glutamate <=> L-Glutamine + 5-Phospho-alpha-D-ribose 1-diphosphate + H2O (R01072, EC 2.4.2.14). Catalysed by amidophosphoribosyltransferase: purF (GcLGCM259_2251).
(2) 5-Phosphoribosylamine <=> 5'-Phosphoribosylglycinamide. ATP + 5-Phosphoribosylamine + Glycine <=> ADP + Orthophosphate + 5'-Phosphoribosylglycinamide (R04144, EC 6.3.4.13). Catalysed by phosphoribosylamine---glycine ligase: purD (GcLGCM259_2248).
(3) 5'-Phosphoribosylglycinamide <=> 5'-Phosphoribosyl-N-formylglycinamide. 10-Formyltetrahydrofolate + 5'-Phosphoribosylglycinamide <=> Tetrahydrofolate + 5'-Phosphoribosyl-N-formylglycinamide (R04325, EC 2.1.2.2). Catalysed by phosphoribosylglycinamide formyltransferase 1: purN (GcLGCM259_0525).
(4) 5'-Phosphoribosyl-N-formylglycinamide <=> 2-(Formamido)-N1-(5'-phosphoribosyl)acetamidine. ATP + 5'-Phosphoribosyl-N-formylglycinamide + L-Glutamine + H2O <=> ADP + Orthophosphate + 2-(Formamido)-N1-(5'-phosphoribosyl)acetamidine + L-Glutamate (R04463, EC 6.3.5.3). Catalysed by phosphoribosylformylglycinamidine synthase subunit PurS: purS (GcLGCM259_0256); phosphoribosylformylglycinamidine synthase subunit PurQ / glutaminase: purQ (GcLGCM259_0255); phosphoribosylformylglycinamidine synthase subunit PurL: purL (GcLGCM259_0254).
(5) 2-(Formamido)-N1-(5'-phosphoribosyl)acetamidine <=> Aminoimidazole ribotide. ATP + 2-(Formamido)-N1-(5'-phosphoribosyl)acetamidine <=> ADP + Orthophosphate + Aminoimidazole ribotide (R04208, EC 6.3.3.1). Catalysed by phosphoribosylformylglycinamidine cyclo-ligase: purM (GcLGCM259_2252).
(6) Aminoimidazole ribotide <=> 5-Carboxyamino-1-(5-phospho-D-ribosyl)imidazole. ATP + Aminoimidazole ribotide + HCO3- <=> ADP + Orthophosphate + 5-Carboxyamino-1-(5-phospho-D-ribosyl)imidazole (R07404, EC 6.3.4.18). Catalysed by 5-(carboxyamino)imidazole ribonucleotide synthase: purK (GcLGCM259_0612).
(7) 5-Carboxyamino-1-(5-phospho-D-ribosyl)imidazole <=> 1-(5-Phospho-D-ribosyl)-5-amino-4-imidazolecarboxylate (R07405, EC 5.4.99.18). Catalysed by 5-(carboxyamino)imidazole ribonucleotide mutase: purE (GcLGCM259_0611).
(8) 1-(5-Phospho-D-ribosyl)-5-amino-4-imidazolecarboxylate <=> 1-(5'-Phosphoribosyl)-5-amino-4-(N-succinocarboxamide)-imidazole. ATP + 1-(5-Phospho-D-ribosyl)-5-amino-4-imidazolecarboxylate + L-Aspartate <=> ADP + Orthophosphate + 1-(5'-Phosphoribosyl)-5-amino-4-(N-succinocarboxamide)-imidazole (R04591, EC 6.3.2.6). Catalysed by phosphoribosylaminoimidazole-succinocarboxamide synthase: purC (GcLGCM259_2247).
(9) 1-(5'-Phosphoribosyl)-5-amino-4-(N-succinocarboxamide)-imidazole <=> 1-(5'-Phosphoribosyl)-5-amino-4-imidazolecarboxamide. 1-(5'-Phosphoribosyl)-5-amino-4-(N-succinocarboxamide)-imidazole <=> Fumarate + 1-(5'-Phosphoribosyl)-5-amino-4-imidazolecarboxamide (R04559, EC 4.3.2.2). Catalysed by adenylosuccinate lyase: purB (GcLGCM259_2525).
(10) 1-(5'-Phosphoribosyl)-5-amino-4-imidazolecarboxamide <=> 1-(5'-Phosphoribosyl)-5-formamido-4-imidazolecarboxamide. 10-Formyltetrahydrofolate + 1-(5'-Phosphoribosyl)-5-amino-4-imidazolecarboxamide <=> Tetrahydrofolate + 1-(5'-Phosphoribosyl)-5-formamido-4-imidazolecarboxamide (R04560, EC 2.1.2.3). Catalysed by phosphoribosylaminoimidazolecarboxamide formyltransferase / IMP cyclohydrolase: purH (GcLGCM259_0529).
(11) 1-(5'-Phosphoribosyl)-5-formamido-4-imidazolecarboxamide <=> IMP. IMP + H2O <=> 1-(5'-Phosphoribosyl)-5-formamido-4-imidazolecarboxamide (R01127, EC 3.5.4.10). Catalysed by phosphoribosylaminoimidazolecarboxamide formyltransferase / IMP cyclohydrolase: purH.

Glycolysis (Embden-Meyerhof pathway), glucose => pyruvate (module M00001, complete in this genome)
(1) alpha-D-Glucose <=> alpha-D-Glucose 6-phosphate. ATP + alpha-D-Glucose <=> ADP + alpha-D-Glucose 6-phosphate (R01786, EC 2.7.1.2). Catalysed by glucokinase: GcLGCM259_0705, GcLGCM259_0838. Alternatively: Polyphosphate + alpha-D-Glucose <=> Polyphosphate + alpha-D-Glucose 6-phosphate (R02189, EC 2.7.1.63). Catalysed by polyphosphate glucokinase: ppgK (GcLGCM259_1830).
(2) alpha-D-Glucose 6-phosphate <=> D-Fructose 6-phosphate. Reaction R13199 (pgi), as in step 9 of module M00004.
(3) D-Fructose 6-phosphate <=> D-Fructose 1,6-bisphosphate. ATP + D-Fructose 6-phosphate <=> ADP + D-Fructose 1,6-bisphosphate (R00756, EC 2.7.1.11). Catalysed by ATP-dependent phosphofructokinase / diphosphate-dependent phosphofructokinase: GcLGCM259_2110.
(4) D-Fructose 1,6-bisphosphate <=> Glycerone phosphate + D-Glyceraldehyde 3-phosphate (R01068, EC 4.1.2.13). Catalysed by fructose-bisphosphate aldolase, class II: fba (GcLGCM259_0183), GcLGCM259_0707.
(5) Glycerone phosphate <=> D-Glyceraldehyde 3-phosphate. D-Glyceraldehyde 3-phosphate <=> Glycerone phosphate (R01015, EC 5.3.1.1). Catalysed by triosephosphate isomerase (TIM): tpiA (GcLGCM259_1678).
(6) D-Glyceraldehyde 3-phosphate <=> 3-Phospho-D-glyceroyl phosphate. D-Glyceraldehyde 3-phosphate + Orthophosphate + NAD+ <=> 3-Phospho-D-glyceroyl phosphate + NADH + H+ (R01061, EC 1.2.1.12). Catalysed by glyceraldehyde 3-phosphate dehydrogenase (phosphorylating): GcLGCM259_1348, gap2 (GcLGCM259_1680).
(7) 3-Phospho-D-glyceroyl phosphate <=> 3-Phospho-D-glycerate. ATP + 3-Phospho-D-glycerate <=> ADP + 3-Phospho-D-glyceroyl phosphate (R01512, EC 2.7.2.3). Catalysed by phosphoglycerate kinase: pgk (GcLGCM259_1679).
(8) 3-Phospho-D-glycerate <=> 2-Phospho-D-glycerate. 2-Phospho-D-glycerate <=> 3-Phospho-D-glycerate (R01518, EC 5.4.2.11). Catalysed by 2,3-bisphosphoglycerate-dependent phosphoglycerate mutase: gpmA_2 (GcLGCM259_0414).
(9) 2-Phospho-D-glycerate <=> Phosphoenolpyruvate. 2-Phospho-D-glycerate <=> Phosphoenolpyruvate + H2O (R00658, EC 4.2.1.11). Catalysed by enolase 1/2/3: eno (GcLGCM259_0581).
(10) Phosphoenolpyruvate <=> Pyruvate. ATP + Pyruvate <=> ADP + Phosphoenolpyruvate (R00200, EC 2.7.1.40). Catalysed by pyruvate kinase: pyk (GcLGCM259_1717).

Histidine biosynthesis, PRPP => histidine (module M00026, complete in this genome)
(1) 5-Phospho-alpha-D-ribose 1-diphosphate <=> 1-(5-Phospho-D-ribosyl)-ATP. 1-(5-Phospho-D-ribosyl)-ATP + Diphosphate <=> ATP + 5-Phospho-alpha-D-ribose 1-diphosphate (R01071, EC 2.4.2.17). Catalysed by ATP phosphoribosyltransferase: hisG (GcLGCM259_1732).
(2) 1-(5-Phospho-D-ribosyl)-ATP <=> Phosphoribosyl-AMP. 1-(5-Phospho-D-ribosyl)-ATP + H2O <=> Phosphoribosyl-AMP + Diphosphate (R04035, EC 3.6.1.31). Catalysed by phosphoribosyl-ATP pyrophosphohydrolase: hisE (GcLGCM259_1733).
(3) Phosphoribosyl-AMP <=> 5-(5-Phospho-D-ribosylaminoformimino)-1-(5-phosphoribosyl)-imidazole-4-carboxamide. Phosphoribosyl-AMP + H2O <=> 5-(5-Phospho-D-ribosylaminoformimino)-1-(5-phosphoribosyl)-imidazole-4-carboxamide (R04037, EC 3.5.4.19). Catalysed by phosphoribosyl-AMP cyclohydrolase: GcLGCM259_1727.
(4) 5-(5-Phospho-D-ribosylaminoformimino)-1-(5-phosphoribosyl)-imidazole-4-carboxamide <=> N-(5'-Phospho-D-1'-ribulosylformimino)-5-amino-1-(5''-phospho-D-ribosyl)-4-imidazolecarboxamide (R04640, EC 5.3.1.16). Catalysed by phosphoribosyl isomerase A: hisA (GcLGCM259_0901).
(5) N-(5'-Phospho-D-1'-ribulosylformimino)-5-amino-1-(5''-phospho-D-ribosyl)-4-imidazolecarboxamide <=> D-erythro-1-(Imidazol-4-yl)glycerol 3-phosphate. N-(5'-Phospho-D-1'-ribulosylformimino)-5-amino-1-(5''-phospho-D-ribosyl)-4-imidazolecarboxamide + L-Glutamine <=> D-erythro-1-(Imidazol-4-yl)glycerol 3-phosphate + 1-(5'-Phosphoribosyl)-5-amino-4-imidazolecarboxamide + L-Glutamate (R04558, EC 4.3.2.10). Catalysed by imidazole glycerol-phosphate synthase subunit HisF: hisF (GcLGCM259_1731); imidazole glycerol-phosphate synthase subunit HisH: hisH (GcLGCM259_0899).
(6) D-erythro-1-(Imidazol-4-yl)glycerol 3-phosphate <=> 3-(Imidazol-4-yl)-2-oxopropyl phosphate. D-erythro-1-(Imidazol-4-yl)glycerol 3-phosphate <=> 3-(Imidazol-4-yl)-2-oxopropyl phosphate + H2O (R03457, EC 4.2.1.19). Catalysed by imidazoleglycerol-phosphate dehydratase: hisB (GcLGCM259_0898).
(7) 3-(Imidazol-4-yl)-2-oxopropyl phosphate <=> L-Histidinol phosphate. L-Histidinol phosphate + 2-Oxoglutarate <=> 3-(Imidazol-4-yl)-2-oxopropyl phosphate + L-Glutamate (R03243, EC 2.6.1.9). Catalysed by histidinol-phosphate aminotransferase: hisC_1 (GcLGCM259_0897), hisC (GcLGCM259_1567), GcLGCM259_2521.
(8) L-Histidinol phosphate <=> L-Histidinol. L-Histidinol phosphate + H2O <=> L-Histidinol + Orthophosphate (R03013, EC 3.1.3.15). Catalysed by histidinol-phosphatase: hisN (GcLGCM259_1009).
(9) L-Histidinol <=> L-Histidinal. L-Histidinol + NAD+ <=> L-Histidinal + NADH + H+ (R03012, EC 1.1.1.23). Catalysed by histidinol dehydrogenase: hisD (GcLGCM259_1832).
(10) L-Histidinal <=> L-Histidine. L-Histidinal + H2O + NAD+ <=> L-Histidine + NADH + H+ (R01163, EC 1.1.1.23). Catalysed by histidinol dehydrogenase: hisD.

Lysine biosynthesis, succinyl-DAP pathway, aspartate => lysine (module M00016, complete in this genome)
(1) L-Aspartate <=> 4-Phospho-L-aspartate. ATP + L-Aspartate <=> ADP + 4-Phospho-L-aspartate (R00480, EC 2.7.2.4). Catalysed by aspartate kinase: ask (GcLGCM259_0267).
(2) 4-Phospho-L-aspartate <=> L-Aspartate 4-semialdehyde. L-Aspartate 4-semialdehyde + Orthophosphate + NADP+ <=> 4-Phospho-L-aspartate + NADPH + H+ (R02291, EC 1.2.1.11). Catalysed by aspartate-semialdehyde dehydrogenase: asd (GcLGCM259_2124).
(3) L-Aspartate 4-semialdehyde <=> (2S,4S)-4-Hydroxy-2,3,4,5-tetrahydrodipicolinate. L-Aspartate 4-semialdehyde + Pyruvate <=> (2S,4S)-4-Hydroxy-2,3,4,5-tetrahydrodipicolinate + H2O (R10147, EC 4.3.3.7). Catalysed by 4-hydroxy-tetrahydrodipicolinate synthase: dapA (GcLGCM259_0877), GcLGCM259_2854.
(4) (2S,4S)-4-Hydroxy-2,3,4,5-tetrahydrodipicolinate <=> 2,3,4,5-Tetrahydrodipicolinate. 2,3,4,5-Tetrahydrodipicolinate + NAD+ + H2O <=> (2S,4S)-4-Hydroxy-2,3,4,5-tetrahydrodipicolinate + NADH + H+ (R04198, EC 1.17.1.8). Catalysed by 4-hydroxy-tetrahydrodipicolinate reductase: dapB (GcLGCM259_0874). Alternatively: 2,3,4,5-Tetrahydrodipicolinate + NADP+ + H2O <=> (2S,4S)-4-Hydroxy-2,3,4,5-tetrahydrodipicolinate + NADPH + H+ (R04199, EC 1.17.1.8). Catalysed by 4-hydroxy-tetrahydrodipicolinate reductase: dapB.
(5) 2,3,4,5-Tetrahydrodipicolinate <=> N-Succinyl-2-L-amino-6-oxoheptanedioate. Succinyl-CoA + 2,3,4,5-Tetrahydrodipicolinate + H2O <=> CoA + N-Succinyl-2-L-amino-6-oxoheptanedioate (R04365, EC 2.3.1.117). Catalysed by 2,3,4,5-tetrahydropyridine-2,6-dicarboxylate N-succinyltransferase: dapD (GcLGCM259_1945).
(6) N-Succinyl-2-L-amino-6-oxoheptanedioate <=> N-Succinyl-LL-2,6-diaminoheptanedioate. N-Succinyl-LL-2,6-diaminoheptanedioate + 2-Oxoglutarate <=> N-Succinyl-2-L-amino-6-oxoheptanedioate + L-Glutamate (R04475, EC 2.6.1.17). Catalysed by acetylornithine/N-succinyldiaminopimelate aminotransferase: argD (GcLGCM259_0929); N-succinyldiaminopimelate aminotransferase: GcLGCM259_1229.
(7) N-Succinyl-LL-2,6-diaminoheptanedioate <=> LL-2,6-Diaminoheptanedioate. N-Succinyl-LL-2,6-diaminoheptanedioate + H2O <=> Succinate + LL-2,6-Diaminoheptanedioate (R02734, EC 3.5.1.18). Catalysed by succinyl-diaminopimelate desuccinylase: GcLGCM259_1944.
(8) LL-2,6-Diaminoheptanedioate <=> meso-2,6-Diaminoheptanedioate (R02735, EC 5.1.1.7). Catalysed by diaminopimelate epimerase: dapF (GcLGCM259_0889).
(9) meso-2,6-Diaminoheptanedioate <=> L-Lysine. meso-2,6-Diaminoheptanedioate <=> L-Lysine + CO2 (R00451, EC 4.1.1.20). Catalysed by diaminopimelate decarboxylase: lysA (GcLGCM259_1032).

Gluconeogenesis, oxaloacetate => fructose-6P (module M00003, complete in this genome)
(1) Oxaloacetate <=> Phosphoenolpyruvate. GTP + Oxaloacetate <=> GDP + Phosphoenolpyruvate + CO2 (R00431, EC 4.1.1.32). Catalysed by phosphoenolpyruvate carboxykinase (GTP): pckG (GcLGCM259_0386). Alternatively: ITP + Oxaloacetate <=> IDP + Phosphoenolpyruvate + CO2 (R00726, EC 4.1.1.32). Catalysed by phosphoenolpyruvate carboxykinase (GTP): pckG.
(2) Phosphoenolpyruvate <=> 2-Phospho-D-glycerate. Reaction R00658 (eno), as in step 9 of module M00001.
(3) 2-Phospho-D-glycerate <=> 3-Phospho-D-glycerate. Reaction R01518 (gpmA_2), as in step 8 of module M00001.
(4) 3-Phospho-D-glycerate <=> 3-Phospho-D-glyceroyl phosphate. Reaction R01512 (pgk), as in step 7 of module M00001.
(5) 3-Phospho-D-glyceroyl phosphate <=> D-Glyceraldehyde 3-phosphate. Reaction R01061 (GcLGCM259_1348, gap2), as in step 6 of module M00001.
(6) D-Glyceraldehyde 3-phosphate <=> Glycerone phosphate. Reaction R01015 (tpiA), as in step 5 of module M00001.
(7) Glycerone phosphate + D-Glyceraldehyde 3-phosphate <=> D-Fructose 1,6-bisphosphate. Reaction R01068 (fba, GcLGCM259_0707), as in step 4 of module M00001.
(8) D-Fructose 1,6-bisphosphate <=> D-Fructose 6-phosphate. D-Fructose 1,6-bisphosphate + H2O <=> D-Fructose 6-phosphate + Orthophosphate (R00762, EC 3.1.3.11). Catalysed by fructose-1,6-bisphosphatase II: glpX (GcLGCM259_0608).

Methionine biosynthesis, aspartate => homoserine => methionine (module M00017, complete in this genome)
(1) L-Aspartate <=> 4-Phospho-L-aspartate. Reaction R00480 (ask), as in step 1 of module M00016.
(2) 4-Phospho-L-aspartate <=> L-Aspartate 4-semialdehyde. Reaction R02291 (asd), as in step 2 of module M00016.
(3) L-Aspartate 4-semialdehyde <=> L-Homoserine. L-Homoserine + NAD+ <=> L-Aspartate 4-semialdehyde + NADH + H+ (R01773, EC 1.1.1.3). Catalysed by homoserine dehydrogenase: hom (GcLGCM259_1033). Alternatively: L-Homoserine + NADP+ <=> L-Aspartate 4-semialdehyde + NADPH + H+ (R01775, EC 1.1.1.3). Catalysed by homoserine dehydrogenase: hom.
(4) L-Homoserine <=> O-Succinyl-L-homoserine. Succinyl-CoA + L-Homoserine <=> CoA + O-Succinyl-L-homoserine (R01777, EC 2.3.1.46). Catalysed by homoserine O-acetyltransferase/O-succinyltransferase: metXA (GcLGCM259_0716).
(5) O-Succinyl-L-homoserine <=> L-Cystathionine. O-Succinyl-L-homoserine + L-Cysteine <=> L-Cystathionine + Succinate (R03260, EC 2.5.1.48). Catalysed by cystathionine gamma-synthase: GcLGCM259_0412, metB (GcLGCM259_0543), GcLGCM259_2138.
(6) From the product of step 3: L-Homoserine <=> O-Phospho-L-homoserine. ATP + L-Homoserine <=> ADP + O-Phospho-L-homoserine (R01771, EC 2.7.1.39). Catalysed by homoserine kinase: thrB (GcLGCM259_1035).
(7) O-Phospho-L-homoserine <=> L-Cystathionine. Reaction R13363. No gene is listed for this step.
(8) L-Cystathionine <=> L-Homocysteine. L-Cystathionine + H2O <=> L-Homocysteine + Ammonia + Pyruvate (R01286, EC 4.4.1.13). Catalysed by cysteine-S-conjugate beta-lyase: GcLGCM259_0638.
(9) L-Homocysteine <=> L-Methionine. 5-Methyltetrahydropteroyltri-L-glutamate + L-Homocysteine <=> Tetrahydropteroyltri-L-glutamate + L-Methionine (R04405, EC 2.1.1.14). Catalysed by 5-methyltetrahydropteroyltriglutamate--homocysteine methyltransferase: metE (GcLGCM259_0541).

C5 isoprenoid biosynthesis, non-mevalonate pathway (module M00096, complete in this genome)
(1) D-Glyceraldehyde 3-phosphate + Pyruvate <=> 1-Deoxy-D-xylulose 5-phosphate. Pyruvate + D-Glyceraldehyde 3-phosphate <=> 1-Deoxy-D-xylulose 5-phosphate + CO2 (R05636, EC 2.2.1.7). Catalysed by 1-deoxy-D-xylulose-5-phosphate synthase: dxs (GcLGCM259_1770).
(2) 1-Deoxy-D-xylulose 5-phosphate <=> 2-C-Methyl-D-erythritol 4-phosphate. 2-C-Methyl-D-erythritol 4-phosphate + NADP+ <=> 1-Deoxy-D-xylulose 5-phosphate + NADPH + H+ (R05688, EC 1.1.1.267). Catalysed by 1-deoxy-D-xylulose-5-phosphate reductoisomerase: dxr (GcLGCM259_0794).
(3) 2-C-Methyl-D-erythritol 4-phosphate <=> 4-(Cytidine 5'-diphospho)-2-C-methyl-D-erythritol. 2-C-Methyl-D-erythritol 4-phosphate + CTP <=> 4-(Cytidine 5'-diphospho)-2-C-methyl-D-erythritol + Diphosphate (R05633, EC 2.7.7.60). Catalysed by 2-C-methyl-D-erythritol 4-phosphate cytidylyltransferase / 2-C-methyl-D-erythritol 2,4-cyclodiphosphate synthase: ispDF (GcLGCM259_0422).
(4) 4-(Cytidine 5'-diphospho)-2-C-methyl-D-erythritol <=> 2-Phospho-4-(cytidine 5'-diphospho)-2-C-methyl-D-erythritol. 4-(Cytidine 5'-diphospho)-2-C-methyl-D-erythritol + ATP <=> 2-Phospho-4-(cytidine 5'-diphospho)-2-C-methyl-D-erythritol + ADP (R05634, EC 2.7.1.148). Catalysed by 4-diphosphocytidyl-2-C-methyl-D-erythritol kinase: ispE (GcLGCM259_0634).
(5) 2-Phospho-4-(cytidine 5'-diphospho)-2-C-methyl-D-erythritol <=> 2-C-Methyl-D-erythritol 2,4-cyclodiphosphate. 2-Phospho-4-(cytidine 5'-diphospho)-2-C-methyl-D-erythritol <=> 2-C-Methyl-D-erythritol 2,4-cyclodiphosphate + CMP (R05637, EC 4.6.1.12). Catalysed by 2-C-methyl-D-erythritol 4-phosphate cytidylyltransferase / 2-C-methyl-D-erythritol 2,4-cyclodiphosphate synthase: ispDF.
(6) 2-C-Methyl-D-erythritol 2,4-cyclodiphosphate <=> 1-Hydroxy-2-methyl-2-butenyl 4-diphosphate. 2-C-Methyl-D-erythritol 2,4-cyclodiphosphate + 2 Reduced ferredoxin <=> 1-Hydroxy-2-methyl-2-butenyl 4-diphosphate + H2O + 2 Oxidized ferredoxin (R08689, EC 1.17.7.1). Catalysed by (E)-4-hydroxy-3-methylbut-2-enyl-diphosphate synthase: ispG (GcLGCM259_0804). Alternatively: 1-Hydroxy-2-methyl-2-butenyl 4-diphosphate + H2O + Oxidized flavodoxin <=> 2-C-Methyl-D-erythritol 2,4-cyclodiphosphate + Reduced flavodoxin (R10859, EC 1.17.7.3). Catalysed by (E)-4-hydroxy-3-methylbut-2-enyl-diphosphate synthase: ispG.
(7) 1-Hydroxy-2-methyl-2-butenyl 4-diphosphate <=> Isopentenyl diphosphate. 1-Hydroxy-2-methyl-2-butenyl 4-diphosphate + 2 Reduced ferredoxin + 2 H+ <=> Isopentenyl diphosphate + 2 Oxidized ferredoxin + H2O (R05884, EC 1.17.7.4). Catalysed by 4-hydroxy-3-methylbut-2-en-1-yl diphosphate reductase: ispH (GcLGCM259_1999).
(8) Isopentenyl diphosphate <=> Dimethylallyl diphosphate (R01123, EC 5.3.3.2). Catalysed by isopentenyl-diphosphate Delta-isomerase: idi (GcLGCM259_1149).

Deoxyribonucleotide biosynthesis, ADP/GDP/CDP/UDP => dATP/dGTP/dCTP/dUTP (module M00053, complete in this genome)
(1) ADP <=> dADP. dADP + Thioredoxin disulfide + H2O <=> Thioredoxin + ADP (R02017, EC 1.17.4.1). Catalysed by ribonucleoside-diphosphate reductase alpha chain: GcLGCM259_1550; ribonucleoside-diphosphate reductase beta chain: GcLGCM259_1397, nrdF (GcLGCM259_1549), GcLGCM259_2906.
(2) dADP <=> dATP. ATP + dADP <=> ADP + dATP (R01137, EC 2.7.4.6). Catalysed by nucleoside-diphosphate kinase: ndk (GcLGCM259_1604).
(3) New starting compound: GDP <=> dGDP. dGDP + Thioredoxin disulfide + H2O <=> GDP + Thioredoxin (R02019, EC 1.17.4.1). Catalysed by ribonucleoside-diphosphate reductase alpha chain: GcLGCM259_1550; ribonucleoside-diphosphate reductase beta chain: GcLGCM259_1397, nrdF, GcLGCM259_2906.
(4) dGDP <=> dGTP. ATP + dGDP <=> ADP + dGTP (R01857, EC 2.7.4.6). Catalysed by nucleoside-diphosphate kinase: ndk.
(5) New starting compound: CDP <=> dCDP. dCDP + Thioredoxin disulfide + H2O <=> Thioredoxin + CDP (R02024, EC 1.17.4.1). Catalysed by ribonucleoside-diphosphate reductase alpha chain: GcLGCM259_1550; ribonucleoside-diphosphate reductase beta chain: GcLGCM259_1397, nrdF, GcLGCM259_2906.
(6) dCDP <=> dCTP. ATP + dCDP <=> ADP + dCTP (R02326, EC 2.7.4.6). Catalysed by nucleoside-diphosphate kinase: ndk.
(7) New starting compound: UDP <=> dUDP. dUDP + Thioredoxin disulfide + H2O <=> Thioredoxin + UDP (R02018, EC 1.17.4.1). Catalysed by ribonucleoside-diphosphate reductase alpha chain: GcLGCM259_1550; ribonucleoside-diphosphate reductase beta chain: GcLGCM259_1397, nrdF, GcLGCM259_2906.
(8) dUDP <=> dUTP. ATP + dUDP <=> ADP + dUTP (R02331, EC 2.7.4.6). Catalysed by nucleoside-diphosphate kinase: ndk.

Citrate cycle, first carbon oxidation, oxaloacetate => 2-oxoglutarate (module M00010, complete in this genome)
(1) Oxaloacetate + Acetyl-CoA <=> Citrate. Citrate + CoA <=> Acetyl-CoA + H2O + Oxaloacetate (R00351, EC 2.3.3.1, 2.3.3.5). Catalysed by citrate synthase: GcLGCM259_1948; 2-methylcitrate synthase: GcLGCM259_0954.
(2) Citrate <=> Isocitrate. Citrate <=> cis-Aconitate + H2O (R01325, EC 4.2.1.3). Catalysed by aconitate hydratase A / 2-methylisocitrate dehydratase: acnA (GcLGCM259_1774). Then: Isocitrate <=> cis-Aconitate + H2O (R01900, EC 4.2.1.3). Catalysed by aconitate hydratase A / 2-methylisocitrate dehydratase: acnA. Alternatively: Citrate <=> Isocitrate (R01324, EC 4.2.1.3). Catalysed by aconitate hydratase A / 2-methylisocitrate dehydratase: acnA.
(3) Isocitrate <=> 2-Oxoglutarate. Isocitrate + NADP+ <=> Oxalosuccinate + NADPH + H+ (R01899, EC 1.1.1.42). Catalysed by isocitrate dehydrogenase: icd (GcLGCM259_0533). Then: Oxalosuccinate <=> 2-Oxoglutarate + CO2 (R00268, EC 1.1.1.42). Catalysed by isocitrate dehydrogenase: icd. Alternatively: Isocitrate + NADP+ <=> 2-Oxoglutarate + CO2 + NADPH + H+ (R00267, EC 1.1.1.42). Catalysed by isocitrate dehydrogenase: icd.

UDP-MurNAc biosynthesis, Fru-6P => UDP-MurNAc (module M00995, complete in this genome)
(1) D-Fructose 6-phosphate <=> D-Glucosamine 6-phosphate. L-Glutamine + D-Fructose 6-phosphate <=> L-Glutamate + D-Glucosamine 6-phosphate (R00768, EC 2.6.1.16). Catalysed by glutamine---fructose-6-phosphate transaminase (isomerizing): GcLGCM259_2043.
(2) D-Glucosamine 6-phosphate <=> alpha-D-Glucosamine 1-phosphate. alpha-D-Glucosamine 1-phosphate <=> D-Glucosamine 6-phosphate (R02060, EC 5.4.2.10). Catalysed by phosphoglucosamine mutase: glmM (GcLGCM259_2047).
(3) alpha-D-Glucosamine 1-phosphate <=> N-Acetyl-alpha-D-glucosamine 1-phosphate. Acetyl-CoA + alpha-D-Glucosamine 1-phosphate <=> CoA + N-Acetyl-alpha-D-glucosamine 1-phosphate (R05332, EC 2.3.1.157). Catalysed by bifunctional UDP-N-acetylglucosamine pyrophosphorylase / glucosamine-1-phosphate N-acetyltransferase: glmU (GcLGCM259_0643).
(4) N-Acetyl-alpha-D-glucosamine 1-phosphate <=> UDP-N-acetyl-alpha-D-glucosamine. UTP + N-Acetyl-alpha-D-glucosamine 1-phosphate <=> Diphosphate + UDP-N-acetyl-alpha-D-glucosamine (R00416, EC 2.7.7.23). Catalysed by bifunctional UDP-N-acetylglucosamine pyrophosphorylase / glucosamine-1-phosphate N-acetyltransferase: glmU.
(5) UDP-N-acetyl-alpha-D-glucosamine <=> UDP-N-acetyl-3-(1-carboxyvinyl)-D-glucosamine. Phosphoenolpyruvate + UDP-N-acetyl-alpha-D-glucosamine <=> UDP-N-acetyl-3-(1-carboxyvinyl)-D-glucosamine + Orthophosphate (R00660, EC 2.5.1.7). Catalysed by UDP-N-acetylglucosamine 1-carboxyvinyltransferase: murAA (GcLGCM259_1219).
(6) UDP-N-acetyl-3-(1-carboxyvinyl)-D-glucosamine <=> UDP-N-acetylmuramate. UDP-N-acetylmuramate + NAD+ <=> UDP-N-acetyl-3-(1-carboxyvinyl)-D-glucosamine + NADH + H+ (R03191, EC 1.3.1.98). Catalysed by UDP-N-acetylmuramate dehydrogenase: murB (GcLGCM259_2126). Alternatively: UDP-N-acetylmuramate + NADP+ <=> UDP-N-acetyl-3-(1-carboxyvinyl)-D-glucosamine + NADPH + H+ (R03192, EC 1.3.1.98). Catalysed by UDP-N-acetylmuramate dehydrogenase: murB.

Ornithine biosynthesis, glutamate => ornithine (module M00028, complete in this genome)
(1) L-Glutamate <=> N-Acetyl-L-glutamate. Acetyl-CoA + L-Glutamate <=> CoA + N-Acetyl-L-glutamate (R00259, EC 2.3.1.1). Catalysed by amino-acid N-acetyltransferase: argA (GcLGCM259_0102); glutamate N-acetyltransferase / amino-acid N-acetyltransferase: argJ (GcLGCM259_0927).
(2) N-Acetyl-L-glutamate <=> N-Acetyl-L-glutamate 5-phosphate. ATP + N-Acetyl-L-glutamate <=> ADP + N-Acetyl-L-glutamate 5-phosphate (R02649, EC 2.7.2.8). Catalysed by acetylglutamate kinase: argB (GcLGCM259_0928).
(3) N-Acetyl-L-glutamate 5-phosphate <=> N-Acetyl-L-glutamate 5-semialdehyde. N-Acetyl-L-glutamate 5-semialdehyde + Orthophosphate + NADP+ <=> N-Acetyl-L-glutamate 5-phosphate + NADPH + H+ (R03443, EC 1.2.1.38). Catalysed by N-acetyl-gamma-glutamyl-phosphate reductase: argC (GcLGCM259_0926).
(4) N-Acetyl-L-glutamate 5-semialdehyde <=> N-Acetylornithine. N-Acetylornithine + 2-Oxoglutarate <=> N-Acetyl-L-glutamate 5-semialdehyde + L-Glutamate (R02283, EC 2.6.1.11). Catalysed by acetylornithine/N-succinyldiaminopimelate aminotransferase: argD.
(5) N-Acetylornithine <=> L-Ornithine. N-Acetylornithine + H2O <=> Acetate + L-Ornithine (R00669, EC 3.5.1.16). Catalysed by acetylornithine deacetylase: GcLGCM259_1325. Alternatively: N-Acetylornithine + L-Glutamate <=> L-Ornithine + N-Acetyl-L-glutamate (R02282, EC 2.3.1.35). Catalysed by glutamate N-acetyltransferase / amino-acid N-acetyltransferase: argJ.
